tetrapyrrole biosynthesis II (from glycine) in an organism or community that the file does not name
Subsystem of B_wexlerae (DriesClose/Validation-PaRMMoSaHN), a genome-scale metabolic model of an organism or community that the file does not name. It holds 3 reactions and 3 genes.

- 2 5-Aminolevulinate → 2 H2O + H+ + Porphobilinogen in the cytosol. 5-aminolevulinate hydro-lyase (adding 5-aminolevulinate and cyclizing; porphobilinogen-forming) (EC 4.2.1.24), encoded by KMAKEL_00615.
- H2O + 4 Porphobilinogen → 4 NH3 + Hydroxymethylbilane in the cytosol. porphobilinogen:(4-[2-carboxyethyl]-3-[carboxymethyl]pyrrol-2-yl)methyltransferase (hydrolysing) (EC 2.5.1.61, 4.3.1.8), encoded by KMAKEL_00625.
- Hydroxymethylbilane ⇌ H2O + UroporphyrinogenIII in the cytosol. Hydroxymethylbilane hydro-lyase(cyclizing) (EC 4.2.1.75), encoded by KMAKEL_00620.